Enterobacter aerogenes (ChildrenGutMicrobialGEMs): Arginine and proline metabolism
Organism: Klebsiella aerogenes
32 reactions.

1. L-Arginine carboxy-lyase (rxn00405), EC 4.1.1.19
   H+ + L-Arginine → CO2 + Agmatine  (cyrosol)

2. Agmatine amidinohydrolase (rxn00858), EC 3.5.3.11
   H2O + Agmatine → Putrescine + Urea  (cyrosol)

3. putrescine:2-oxoglutarate aminotransferase (rxn00856), EC 2.6.1.29
   2-Oxoglutarate + Putrescine ⇌ L-Glutamate + 4-Aminobutanal  (cyrosol)

4. N2-succinyl-L-ornithine:2-oxoglutarate 5-aminotransferase (rxn02944), EC 2.6.1.81
   2-Oxoglutarate + N2-Succinyl-L-ornithine ⇌ N-Succinyl-L-glutamate 5-semialdehyde + L-Glutamate  (cyrosol)

5. N2-Acetyl-L-ornithine:2-oxoglutarate aminotransferase (rxn01637), EC 2.6.1.11
   2-Oxoglutarate + N-Acetylornithine ⇌ L-Glutamate + 2-Acetamido-5-oxopentanoate  (cyrosol)

6. N-succinyl-L-glutamate amidohydrolase (rxn00291), EC 3.5.1.96
   H2O + N-Succinyl-L-glutamate ⇌ Succinate + L-Glutamate  (cyrosol)

7. ATP:L-glutamate 5-phosphotransferase (rxn00179), EC 2.7.2.11
   H+ + ATP + L-Glutamate ⇌ ADP + L-Glutamyl 5-phosphate  (cyrosol)

8. L-Glutamate-5-semialdehyde:NADP+ 5-oxidoreductase (phosphorylationg) (rxn02373), EC 1.2.1.41
   NADPH + L-Glutamyl 5-phosphate → Phosphate + NADP + L-Glutamate5-semialdehyde  (cyrosol)

9. L-Glutamate 5-semialdehyde:NAD+ oxidoreductase (rxn00183), EC 1.5.1.12
   H2O + NAD + L-Glutamate5-semialdehyde → 2 H+ + NADH + L-Glutamate  (cyrosol)

10. Acetyl-CoA:L-glutamate N-acetyltransferase (rxn00192), EC 2.3.1.1
   Acetyl-CoA + L-Glutamate → H+ + CoA + N-Acetyl-L-glutamate  (cyrosol)

11. ATP:N-acetyl-L-glutamate 5-phosphotransferase (rxn01917), EC 2.7.2.8
   H+ + ATP + N-Acetyl-L-glutamate ⇌ ADP + n-acetylglutamyl-phosphate  (cyrosol)

12. N-Acetyl-L-glutamate-5-semialdehyde:NADP+ 5-oxidoreductase (rxn02465), EC 1.2.1.38
   NADPH + n-acetylglutamyl-phosphate → Phosphate + NADP + 2-Acetamido-5-oxopentanoate  (cyrosol)

13. L-glutamate 5-semialdehyde dehydratase (spontaneous) (rxn02374)
   L-Glutamate5-semialdehyde → H+ + H2O + 1-Pyrroline-5-carboxylate  (cyrosol)
   Genes: unknown gene

14. L-Proline:NAD+ 5-oxidoreductase (rxn00929), EC 1.5.1.2
   NAD + L-Proline ⇌ H+ + NADH + 1-Pyrroline-5-carboxylate  (cyrosol)

15. L-Proline:NADP+ 5-oxidoreductase (rxn00931), EC 1.5.1.2
   NADP + L-Proline ⇌ H+ + NADPH + 1-Pyrroline-5-carboxylate  (cyrosol)

16. N-succinyl-L-glutamate 5-semialdehyde:NAD+ oxidoreductase (rxn03422), EC 1.2.1.71
   H2O + NAD + N-Succinyl-L-glutamate 5-semialdehyde → 2 H+ + NADH + N-Succinyl-L-glutamate  (cyrosol)

17. 4-Aminobutyraldehyde:NAD+ oxidoreductase (rxn01459), EC 1.2.1.3
   H2O + NADP + 4-Aminobutanal → 2 H+ + NADPH + GABA  (cyrosol)

18. 4-aminobutanal:NAD+ 1-oxidoreductase (rxn01851), EC 1.2.1.-
   H2O + NAD + 4-Aminobutanal → 2 H+ + NADH + GABA  (cyrosol)

19. D-Proline:oxygen oxidoreductase (deaminating) (rxn02071), EC 1.4.3.3
   O2 + D-Proline → H2O2 + 1-Pyrroline-2-carboxylate  (cyrosol)

20. succinyl-CoA:L-arginine N2-succinyltransferase (rxn00601), EC 2.3.1.109
   L-Arginine + Succinyl-CoA → H+ + CoA + N2-Succinyl-L-arginine  (cyrosol)

21. N2-succinyl-L-arginine iminohydrolase (decarboxylating) (rxn02927), EC 2.6.1.69
   2 H+ + 2 H2O + N2-Succinyl-L-arginine → CO2 + N2-Succinyl-L-ornithine + 2 NH3  (cyrosol)

22. 1-Pyrroline-4-hydroxy-2-carboxylate aminohydrolase (decyclizing) (rxn01635), EC 3.5.4.22
   NH3 + 2,5-Dioxopentanoate → H+ + H2O + 1-Pyrroline-4-hydroxy-2-carboxylate  (cyrosol)

23. rxn05126, EC 1.2.1.-
   H2O + NAD + gamma-glutamyl-gamma-butyraldehyde → 2 H+ + NADH + gamma-Glutamyl-GABA  (cyrosol)

24. Urea-1-carboxylate amidohydrolase (rxn00002), EC 3.5.1.54
   3 H+ + H2O + Allophanate → 2 CO2 + 2 NH3  (cyrosol)

25. L-Arginine amidinohydrolase (rxn00394), EC 3.5.3.1
   L-Arginine + H2O → Ornithine + Urea  (cyrosol)

26. L-Ornithine carboxy-lyase (rxn00470), EC 4.1.1.17
   H+ + Ornithine → CO2 + Putrescine  (cyrosol)

27. Carbamoyl-phosphate:L-ornithine carbamoyltransferase (rxn01019), EC 2.1.3.3
   Carbamoylphosphate + Ornithine → 2 H+ + Phosphate + Citrulline  (cyrosol)

28. N2-Acetyl-L-ornithine amidohydrolase (rxn00469), EC 3.5.1.14
   H2O + N-Acetylornithine ⇌ Acetate + Ornithine  (cyrosol)

29. gamma-glutamyl-gamma aminobutyric acid dehydrogenase (rxn05127), EC 1.2.1.-
   H2O + NADP + gamma-glutamyl-gamma-butyraldehyde → 2 H+ + NADPH + gamma-Glutamyl-GABA  (cyrosol)

30. trans-4-Hydroxy-L-proline 2-epimerase (rxn02360), EC 5.1.1.8
   trans-4-Hydroxy-L-proline ⇌ cis-4-Hydroxy-D-proline  (cyrosol)

31. cis-4-Hydroxy-D-proline:oxygen oxidoreductase (deaminating) (rxn02946), EC 1.4.3.3
   O2 + cis-4-Hydroxy-D-proline → H2O2 + 1-Pyrroline-4-hydroxy-2-carboxylate  (cyrosol)

32. trans-4-Hydroxy-L-proline:NAD+ oxidoreductase (rxn02359), EC 1.5.-.-
   FAD + trans-4-Hydroxy-L-proline ⇌ FADH2 + 3-Hydroxy-L-1-pyrroline-5-carboxylate  (cyrosol)